sucrose biosynthesis I (from photosynthesis) in Roseburia hominis
Subsystem of Generated by homology with MetaCyc database (JunGeng/Microbiota-D3), a genome-scale metabolic model of Roseburia hominis. It holds 4 reactions and 4 genes.

- beta-D-fructose 1,6-bisphosphate <=> glycerone phosphate + D-glyceraldehyde 3-phosphate in the system. fructose-bisphosphate aldolase;fructose-1,6-bisphosphate aldolase;D-fructose-1,6-bisphosphate D-glyceraldehyde-3-phosphate-lyase (glycerone-phosphate-forming);fructose bisphosphate aldolase;D-fructose 1,6-bisphosphate aldolase (EC 4.1.2.13), encoded by WP_014078669.1.
- D-glyceraldehyde 3-phosphate + NAD+ + phosphate <=> 3-phospho-D-glyceroyl-phosphate + NADH + H+ in the system. glyceraldehyde-3-phosphate dehydrogenase;NAD-dependent glyceraldehyde-3-phosphate dehydrogenase;NAD+-dependent glyceraldehyde-3-phosphate dehydrogenase;glyceraldehyde 3-phosphate dehydrogenase (EC 1.2.1.12), encoded by WP_014079197.1.
- ATP + 3-phospho-D-glycerate <=> ADP + 3-phospho-D-glyceroyl-phosphate in the system. phosphoglycerate kinase;3-phosphoglycerate kinase (EC 2.7.2.3), encoded by WP_014079198.1.
- D-glucose-6-phosphate <=> beta-D-fructofuranose 6-phosphate in the system. phosphohexose isomerase;phosphoglucose isomerase;glucose-6-phosphate isomerase;Glucose-6-phosphate isomerase;glucose 6-phosphate isomerase (EC 5.3.1.9), encoded by WP_014081056.1.